Nitrogen metabolism in Achromobacter xylosoxidans
Subsystem of Achromobacter xylosoxidans GCA_001299035.1 (cristalzucsd/Achromobacter_xylosoxidans), a genome-scale metabolic model of Achromobacter xylosoxidans. It holds 16 reactions and 17 genes.
The model file names no subsystems; reactions are grouped by the subsystem or pathway that their identifiers have in BiGG, VMH, KEGG or MetaCyc, so a group may be only a fragment of its pathway.

1. Allantoinase (ALLTN), EC 3.5.2.5
   H2O + Allantoin => H+ + Allantoate  (cytoplasm)
   Genes: G_CUI83572__46__1

2. Allantoate amidinohydrolase (ALLTAMH2)
   2 H+ + H2O + Allantoate => Ammonium + S-ureidoglycine + CO2  (cytoplasm)
   Genes: G_CUJ55026__46__1

3. Ureidoglycine aminohydrolase (UGCIAMH)
   H2O + S-ureidoglycine => Ammonium + (-)-Ureidoglycolate  (cytoplasm)

4. Ureidoglycolate hydrolase (UGLYCH), EC 3.5.3.19, 3.5.1.116
   2 H+ + H2O + (-)-Ureidoglycolate => Glyoxylate + 2 Ammonium + CO2  (cytoplasm)

5. Nitric oxide dioxygenase (NODOy), EC 1.14.12.17
   2 O2 + 2 Nitric oxide + Nicotinamide adenine dinucleotide phosphate - reduced => H+ + Nicotinamide adenine dinucleotide phosphate + 2 Nitrate  (cytoplasm)
   Genes: G_CUJ56547__46__1

6. Nitric oxide dioxygenase (NODOx), EC 1.14.12.17
   2 O2 + 2 Nitric oxide + Nicotinamide adenine dinucleotide - reduced => H+ + Nicotinamide adenine dinucleotide + 2 Nitrate  (cytoplasm)
   Genes: G_CUJ56547__46__1

7. Phenethylamine oxidase (PEAMNOpp), EC 1.4.3.4, 1.4.3.22, 1.4.3.21, 1.4.3.6
   Phenethylamine + H2O + O2 => Ammonium + Phenylacetaldehyde + Hydrogen peroxide  (periplasm)

8. Urea carboxylase (UREASE), EC 6.3.4.6
   Urea + ATP + Bicarbonate <=> H+ + ADP + Phosphate + Allophanate  (cytoplasm)
   Genes: G_CUJ70167__46__1

9. Allophanate hydrolase (ALPHNH), EC 3.5.1.54
   3 H+ + H2O + Allophanate <=> 2 Ammonium + 2 CO2  (cytoplasm)
   Genes: ((G_CUJ25889__46__1 or G_CUI92535__46__1) and (G_CUI92561__46__1 or G_CUJ25864__46__1)) or G_CUJ70156__46__1

10. Nitrate reductase (Ubiquinol-8) (NO3R1bpp)
   H2O [periplasm] + Nitrite [periplasm] + Ubiquinone-8 [cytoplasm] <=> Ubiquinol-8 [cytoplasm] + Nitrate [periplasm]

11. Oxamate transcarbamoylase (OXAMTC), EC 2.1.3.5
   Phosphate + Oxalureate => Oxamate + Carbamoyl phosphate  (cytoplasm)
   Genes: G_CUJ48919__46__1

12. Carbamate kinase (CBMKr), EC 2.7.2.2
   Ammonium + ATP + CO2 <=> 2 H+ + ADP + Carbamoyl phosphate  (cytoplasm)
   Genes: G_CUI57981__46__1

13. Nitrate reductase (NADH) (NTRIR2y), EC 1.7.1.4
   5 H+ + 3 Nicotinamide adenine dinucleotide phosphate - reduced + Nitrite <=> Ammonium + 3 Nicotinamide adenine dinucleotide phosphate + 2 H2O  (cytoplasm)
   Genes: G_CUI77095__46__1 and G_CUI77114__46__1

14. NADH:flavorubredoxin oxidoreductase (NHFRBO), EC 1.7.1.14
   H+ + 2 Nitric oxide + Nicotinamide adenine dinucleotide - reduced => Nicotinamide adenine dinucleotide + Nitrous oxide + H2O  (cytoplasm)
   Genes: G_CUI63536__46__1 and G_CUJ74893__46__1

15. Cyanate aminohydrolase (CYNTAH), EC 4.2.1.104
   3 H+ + Cyanate + Bicarbonate => Ammonium + 2 CO2  (cytoplasm)
   Genes: G_CUI32686__46__1

16. Formamidase (FORA), EC 3.5.1.49
   H2O + Formamide => Ammonium + Formate  (cytoplasm)
   Genes: G_CUI35852__46__1

Genes: G_CUI83572__46__1, G_CUJ56547__46__1, G_CUJ70167__46__1, G_CUJ25889__46__1, G_CUI92535__46__1, G_CUI92561__46__1, G_CUJ25864__46__1, G_CUJ70156__46__1, G_CUJ55026__46__1, G_CUJ48919__46__1, G_CUI77095__46__1, G_CUI77114__46__1, G_CUI57981__46__1, G_CUI63536__46__1, G_CUJ74893__46__1, G_CUI32686__46__1, G_CUI35852__46__1